Tyrosine metabolism in an organism or community that the file does not name
Subsystem of Mergem of new_model translated to metanetx (mergem v1.1.0) (natJimenez/eukaryo_methods), a genome-scale metabolic model of an organism or community that the file does not name. It holds 29 reactions and 38 genes.
The model file names no subsystems; reactions are grouped by the subsystem or pathway that their identifiers have in BiGG, VMH, KEGG or MetaCyc, so a group may be only a fragment of its pathway.

1. Noradrenaline Oxidase
   Arterenol + H2O + O2 => Nh3 + H2O2 + 3,4-Dihydroxymandelaldehyde  (cytosol)
   Genes: pcay:FRD00_27645 or fae:FAES_5356 or and:GRQ40_10055 or gtk:GT3570_01515 or bon:A361_17005

2. 3,4-Dihydroxyphenylglycolaldehyde Reductase
   3,4-Dihydroxymandelaldehyde + Nadh + H+ <=> 3,4-Dihydroxyphenylethyleneglycol + Nad  (cytosol)
   Genes: add:HUW48_05535 or chro:CXB49_00600 or ret:RHE_CH00460 or kko:Kkor_2048 or aswu:HUW51_13725 or rpe:RPE_2019 or mii:BTJ40_18850 or bpe:BP0777 or alr:DS731_20130 or tvo:TVG1348694 or mict:FIU95_17590 or bal:BACI_c34570

3. S-Adenosyl-L-Methionine:Catechol O-Methyltransferase
   S-Adenosyl-L-Methionine + 3,4-Dihydroxyphenylethyleneglycol <=> 3-Methoxy-4-Hydroxyphenylethyleneglycol + S-Adenosyl-Homocysteine + H+  (cytosol)
   Genes: ntp:CRH09_21265 or splu:LK06_026220

4. Adrenaline O-Methyltransferase
   S-Adenosyl-L-Methionine + L-Adrenaline <=> S-Adenosyl-Homocysteine + H+ + L-Metanephrine  (cytosol)
   Genes: ntp:CRH09_21265 or splu:LK06_026220

5. S-Adenosyl-L-Methionine:Catechol O-Methyltransferase
   Dihydroxymandelic Acid + S-Adenosyl-L-Methionine <=> Vanillylmandelic Acid + S-Adenosyl-Homocysteine + H+  (cytosol)
   Genes: ntp:CRH09_21265 or splu:LK06_026220

6. Rxn6666-7.E
   S-Adenosyl-L-Methionine + Dopamine <=> S-Adenosyl-Homocysteine + H+ + 3-Methoxytyramine  (cytosol)
   Genes: ntp:CRH09_21265 or splu:LK06_026220

7. S-Adenosyl-L-Methionine:Catechol O-Methyltransferase
   Homoprotocatechuate + S-Adenosyl-L-Methionine <=> Homovanillate + S-Adenosyl-Homocysteine + H+  (cytosol)
   Genes: ntp:CRH09_21265 or splu:LK06_026220

8. Noradrenaline O-Methyltransferase
   S-Adenosyl-L-Methionine + Arterenol <=> S-Adenosyl-Homocysteine + H+ + L-Normetanephrine  (cytosol)
   Genes: ntp:CRH09_21265 or splu:LK06_026220

9. S-Adenosyl-L-Methionine:Phenylethanolamine N-Methyltransferase
   S-Adenosyl-L-Methionine + Arterenol <=> L-Adrenaline + S-Adenosyl-Homocysteine + H+  (cytosol)
   Genes: blep:AL038_03540

10. Adrenaline Oxidase
   L-Adrenaline + H2O + O2 => H2O2 + Methanamine + 3,4-Dihydroxymandelaldehyde  (cytosol)
   Genes: pcay:FRD00_27645 or fae:FAES_5356 or and:GRQ40_10055 or gtk:GT3570_01515 or bon:A361_17005

11. Normetanephrine Oxidase
   L-Normetanephrine + H2O + O2 => 3-Methoxy-4-Hydroxyphenylglycolaldehyde + Nh3 + H2O2  (cytosol)
   Genes: pcay:FRD00_27645 or fae:FAES_5356 or and:GRQ40_10055 or gtk:GT3570_01515 or bon:A361_17005

12. 3-Methoxytyramine:Oxygen Oxidoreductase (Deaminating) (Copper-Containing)
   3-Methoxytyramine + H2O + O2 => 3-Methoxy-4-Hydroxyphenylacetaldehyde + Nh3 + H2O2  (cytosol)
   Genes: pcay:FRD00_27645 or fae:FAES_5356 or and:GRQ40_10055 or gtk:GT3570_01515 or bon:A361_17005

13. Metanephrine Oxidase
   L-Metanephrine + H2O + O2 => H2O2 + Methanamine + 3-Methoxy-4-Hydroxyphenylglycolaldehyde  (cytosol)
   Genes: pcay:FRD00_27645 or fae:FAES_5356 or and:GRQ40_10055 or gtk:GT3570_01515 or bon:A361_17005

14. 5,6-Dihydroxyindole:Oxygen Oxidoreductase
   2 Dhi + O2 => 2 Indole-5,6-Quinone + 2 H2O  (cytosol)
   Genes: fsy:FsymDg_3452 or pke:DLD99_17420

15. Maleylacetoacetate Isomerase, Nucleus
   4-Maleylacetoacetate <=> Fumarylacetoacetate  (cytosol)
   Genes: pch:EY04_04245

16. Fumarylacetoacetase-Rxn.N
   Fumarylacetoacetate + H2O => H+ + Fumarate + Acetoacetate  (cytosol)
   Genes: bcen:DM39_632 or baco:OXB_0106

17. 3-(4-Hydroxyphenyl)Pyruvate Keto-Enol-Isomerase
   P-Hydroxyphenylpyruvate => 4-Hydroxy-Enol-Phenylpyruvate  (cytosol)
   Genes: tti:THITH_02825 or dov:DSCO28_55940

18. 3-Maleylpyruvate Cis-Trans-Isomerase
   Maleylpyruvate <=> 3-Fumarylpyruvate  (cytosol)
   Genes: msd:MYSTI_06968

19. 3-Fumarylpyruvate Fumarylhydrolase
   3-Fumarylpyruvate + H2O => Pyruvate + H+ + Fumarate  (cytosol)
   Genes: gao:A2G06_03065 or anm:GFC28_3625

20. R03208
   2 L-Diiodotyrosine + H2O2 => T4 + 2 H2O + Dehydroalanine  (cytosol)
   Genes: pfla:Pflav_004530

21. R03973
   H+ + L-Diiodotyrosine + Hi <=> I2 + 3-Iodo-L-Tyrosine  (cytosol)
   Genes: pfla:Pflav_004530

22. R03539
   Hi + 3-Iodo-L-Tyrosine + H+ <=> I2 + L-Tyrosine  (cytosol)
   Genes: pfla:Pflav_004530

23. L Tyrosine Carboxy Lyase Tyramine Forming
   L-Tyrosine + H+ => Tyramine + Co2  (cytosol)
   Genes: aba:Acid345_2160 or aba:Acid345_0934 or toq:HCG51_31075

24. Tyramine:Oxygen Oxidoreductase(Deaminating)(Flavin-Containing)
   H2O + O2 + Tyramine => 4-Hydroxyphenylacetaldehyde + Nh3 + H2O2  (cytosol)
   Genes: pcay:FRD00_27645 or fae:FAES_5356 or and:GRQ40_10055 or ppsy:AOC04_06075 or agv:OJF2_23320 or brk:CWS35_19965 or pphr:APZ00_11310 or gtk:GT3570_01515 or bon:A361_17005

25. L-Tyrosine:Oxygen Oxidoreductase
   O2 + 2 H+ + L-Tyrosine => H2O + L-Dopa  (cytosol)
   Genes: fsy:FsymDg_3452 or pke:DLD99_17420

26. 3,4-Dihydroxy-L-Phenylalanine Carboxy-Lyase
   L-Dopa + H+ => Dopamine + Co2  (cytosol)
   Genes: aba:Acid345_2160 or aba:Acid345_0934 or toq:HCG51_31075

27. Rxn6666-4.M
   H2O + O2 + Dopamine => Protocatechuatealdehyde + Nh3 + H2O2  (cytosol)
   Genes: pcay:FRD00_27645 or fae:FAES_5356 or and:GRQ40_10055 or ppsy:AOC04_06075 or agv:OJF2_23320 or brk:CWS35_19965 or pphr:APZ00_11310 or gtk:GT3570_01515 or bon:A361_17005

28. L-Tyrosine,L-Dopa:Oxygen Oxidoreductase
   O2 + L-Tyrosine => Dopaquinone + H2O  (cytosol)
   Genes: fsy:FsymDg_3452 or pke:DLD99_17420

29. R03953
   3-Iodo-L-Tyrosine + H2O2 + L-Diiodotyrosine => T3 + 2 H2O + Dehydroalanine  (cytosol)
   Genes: pfla:Pflav_004530

Genes: add:HUW48_05535, chro:CXB49_00600, ret:RHE_CH00460, kko:Kkor_2048, aswu:HUW51_13725, rpe:RPE_2019, mii:BTJ40_18850, bpe:BP0777, alr:DS731_20130, tvo:TVG1348694, mict:FIU95_17590, bal:BACI_c34570, aba:Acid345_2160, aba:Acid345_0934, toq:HCG51_31075, pcay:FRD00_27645, fae:FAES_5356, and:GRQ40_10055, gtk:GT3570_01515, bon:A361_17005, ppsy:AOC04_06075, agv:OJF2_23320, brk:CWS35_19965, pphr:APZ00_11310, fsy:FsymDg_3452, pke:DLD99_17420, bcen:DM39_632, baco:OXB_0106, pch:EY04_04245, gao:A2G06_03065, anm:GFC28_3625, ntp:CRH09_21265, splu:LK06_026220, blep:AL038_03540, tti:THITH_02825, dov:DSCO28_55940, msd:MYSTI_06968, pfla:Pflav_004530